# Cardiolipin Biosynthesis CL(i-12:0/13:0/13:0/i-17:0) (SMP0227864)

Organism: Homo sapiens
Category: Metabolite Pathway / Metabolic

## Summary
Cardiolipin (CL) is an important component of the inner mitochondrial membrane where it constitutes about 20% of the total lipid composition. It is essential for the optimal function of numerous enzymes that are involved in mitochondrial energy metabolism (Wikipedia). Cardiolipin biosynthesis occurs mainly in the mitochondria, but there also exists an alternative synthesis route for CDP-diacylglycerol that takes place in the endoplasmic reticulum. This second route may supplement this pathway. All membrane-localized enzymes are coloured dark green in the image. First, dihydroxyacetone phosphate (or glycerone phosphate) from glycolysis is used by the cytosolic enzyme glycerol-3-phosphate dehydrogenase [NAD(+)] to synthesize sn-glycerol 3-phosphate. Second, the mitochondrial outer membrane enzyme glycerol-3-phosphate acyltransferase esterifies an acyl-group to the sn-1 position of sn-glycerol 3-phosphate to form 1-acyl-sn-glycerol 3-phosphate (lysophosphatidic acid or LPA). Third, the enzyme 1-acyl-sn-glycerol-3-phosphate acyltransferase converts LPA into phosphatidic acid (PA or 1,2-diacyl-sn-glycerol 3-phosphate) by esterifying an acyl-group to the sn-2 position of the glycerol backbone. PA is then transferred to the inner mitochondrial membrane to continue cardiolipin synthesis. Fourth, magnesium-dependent phosphatidate cytidylyltransferase catalyzes the conversion of PA into CDP-diacylglycerol. Fifth, CDP-diacylglycerol--glycerol-3-phosphate 3-phosphatidyltransferase synthesizes phosphatidylglycerophosphate (PGP). Sixth, phosphatidylglycerophosphatase and protein-tyrosine phosphatase dephosphorylates PGP to form phosphatidylglycerol (PG). Last, cardiolipin synthase catalyzes the synthesis of cardiolipin by transferring a phosphatidyl group from a second CDP-diacylglycerol to PG. It requires a divalent metal cation cofactor.

## Proteins
Glycerol-3-phosphate dehydrogenase [NAD(+)], cytoplasmic (GPD1, P21695); 1-Acyl-sn-glycerol-3-phosphate acyltransferase epsilon (AGPAT5, Q9NUQ2); Phosphatidate cytidylyltransferase 2 (CDS2, O95674); CDP-diacylglycerol--glycerol-3-phosphate 3-phosphatidyltransferase, mitochondrial (PGS1, Q32NB8); Phosphatidylglycerophosphatase and protein-tyrosine phosphatase 1 (PTPMT1, Q8WUK0); Cardiolipin synthase (CRLS1, Q9UJA2); Glycerol-3-phosphate acyltransferase

## Genes in the diagram
GPAM

## Metabolites
Coenzyme A; Cytidine monophosphate; Cytidine triphosphate; Dihydroxyacetone phosphate; Glycerol 3-phosphate; Hydrogen Ion; Isododecanoyl-CoA; LysoPA(i-12:0/0:0); NAD; NADH; PG(16:0/16:0); Phosphate; Pyrophosphate; Tridecanoyl-CoA; Water

## Reactions among these elements
1. Dihydroxyacetone phosphate + NADH => Glycerol 3-phosphate + NAD; enzyme: Glycerol-3-phosphate dehydrogenase [NAD(+)], cytoplasmic (GPD1)
2. Isododecanoyl-CoA + Glycerol 3-phosphate => Coenzyme A + LysoPA(i-12:0/0:0); enzyme: Glycerol-3-phosphate acyltransferase (GPAM)

## References
PMID 16678169, PMID 21173190, PMID 22409430, PMID 18238778, PMID 16460752, PMID 24549054, PMID 7772607, PMID 14702039, PMID 17974005